A KEGG organism pathway
Organism: Halomonas sp. M1 (Prokaryotes > Bacteria > other Gammaproteobacteria > Halomonas)
Projected from a reference pathway through KEGG orthologs, so not all of it need apply to this organism.
Only part of this genome's gene assignments is listed here.

[Genes]
* sbcB (P8S55_13685): exodeoxyribonuclease I [K01141; EC 3.1.11.1]
* ligB (P8S55_11625): DNA ligase (NAD+) [K01972; EC 6.5.1.2]
* ligA (P8S55_15075): DNA ligase (NAD+) [K01972; EC 6.5.1.2]
* dnaE (P8S55_14035): DNA polymerase III subunit alpha [K02337; EC 2.7.7.7]
* dnaN (P8S55_11355): DNA polymerase III subunit beta [K02338; EC 2.7.7.7]
* holA (P8S55_00920): DNA polymerase III subunit delta [K02340; EC 2.7.7.7]
* dnaX (P8S55_16975): DNA polymerase III subunit gamma/tau [K02343; EC 2.7.7.7]
* ssb (P8S55_12040): single-strand DNA-binding protein [K03111]
* mutS (P8S55_14940): DNA mismatch repair protein MutS [K03555]
* mutL (P8S55_04325): DNA mismatch repair protein MutL [K03572]
* xseA (P8S55_07340): exodeoxyribonuclease VII large subunit [K03601; EC 3.1.11.6]

The pathway described above: Mismatch repair - Halomonas sp. M1
KEGG pathway hamz03430
Class: Genetic Information Processing > Replication and repair
